# Carbon metabolism - Lactococcus garvieae Lg2
KEGG pathway lgv01200
Organism: Lactococcus garvieae Lg2 (Prokaryotes > Bacteria > Bacilli > Lactococcus)
Derived from the reference map by orthology, which does not show that the pathway is active here.
Class: Pathway map

[Glycolysis (Embden-Meyerhof pathway), glucose => pyruvate (module M00001, complete in this genome)]
Step 1: alpha-D-Glucose => alpha-D-Glucose 6-phosphate. ATP + alpha-D-Glucose <=> ADP + alpha-D-Glucose 6-phosphate (R01786, EC 2.7.1.2). Catalysed by glucokinase: LCGL_1758.
Step 2: alpha-D-Glucose 6-phosphate <=> D-Fructose 6-phosphate (R13199, EC 5.3.1.9). Catalysed by glucose-6-phosphate isomerase: LCGL_1887.
Step 3: D-Fructose 6-phosphate => D-Fructose 1,6-bisphosphate. ATP + D-Fructose 6-phosphate <=> ADP + D-Fructose 1,6-bisphosphate (R00756, EC 2.7.1.11). Catalysed by 6-phosphofructokinase 1: LCGL_1337.
Step 4: D-Fructose 1,6-bisphosphate <=> Glycerone phosphate + D-Glyceraldehyde 3-phosphate (R01068, EC 4.1.2.13). Catalysed by fructose-bisphosphate aldolase, class II: LCGL_1483, LCGL_1673.
Step 5: Glycerone phosphate <=> D-Glyceraldehyde 3-phosphate. D-Glyceraldehyde 3-phosphate <=> Glycerone phosphate (R01015, EC 5.3.1.1). Catalysed by triosephosphate isomerase (TIM): LCGL_1303.
Step 6: D-Glyceraldehyde 3-phosphate <=> 3-Phospho-D-glyceroyl phosphate. D-Glyceraldehyde 3-phosphate + Orthophosphate + NAD+ <=> 3-Phospho-D-glyceroyl phosphate + NADH + H+ (R01061, EC 1.2.1.12). Catalysed by glyceraldehyde 3-phosphate dehydrogenase (phosphorylating): LCGL_1943.
Step 7: 3-Phospho-D-glyceroyl phosphate <=> 3-Phospho-D-glycerate. ATP + 3-Phospho-D-glycerate <=> ADP + 3-Phospho-D-glyceroyl phosphate (R01512, EC 2.7.2.3). Catalysed by phosphoglycerate kinase: LCGL_1844.
Step 8: 3-Phospho-D-glycerate <=> 2-Phospho-D-glycerate. 2-Phospho-D-glycerate <=> 3-Phospho-D-glycerate (R01518, EC 5.4.2.11). Catalysed by 2,3-bisphosphoglycerate-dependent phosphoglycerate mutase: LCGL_0207.
Step 9: 2-Phospho-D-glycerate <=> Phosphoenolpyruvate. 2-Phospho-D-glycerate <=> Phosphoenolpyruvate + H2O (R00658, EC 4.2.1.11). Catalysed by enolase 1/2/3: LCGL_1514.
Step 10: Phosphoenolpyruvate => Pyruvate. ATP + Pyruvate <=> ADP + Phosphoenolpyruvate (R00200, EC 2.7.1.40). Catalysed by pyruvate kinase: LCGL_1336.

[Pentose phosphate pathway, oxidative phase, glucose-6P => ribulose-5P (module M00006, complete in this genome)]
Step 1: beta-D-Glucose 6-phosphate => D-Glucono-1,5-lactone 6-phosphate. beta-D-Glucose 6-phosphate + NADP+ <=> D-Glucono-1,5-lactone 6-phosphate + NADPH + H+ (R02736, EC 1.1.1.363, 1.1.1.49). Catalysed by glucose-6-phosphate 1-dehydrogenase: LCGL_1926. Alternatively: beta-D-Glucose 6-phosphate + NAD+ <=> D-Glucono-1,5-lactone 6-phosphate + NADH + H+ (R10907, EC 1.1.1.363). Catalysed by glucose-6-phosphate 1-dehydrogenase: LCGL_1926.
Step 2: D-Glucono-1,5-lactone 6-phosphate => 6-Phospho-D-gluconate. D-Glucono-1,5-lactone 6-phosphate + H2O <=> 6-Phospho-D-gluconate (R02035, EC 3.1.1.31). Catalysed by 6-phosphogluconolactonase: LCGL_1882.
Step 3: 6-Phospho-D-gluconate => D-Ribulose 5-phosphate. 6-Phospho-D-gluconate + NADP+ <=> D-Ribulose 5-phosphate + CO2 + NADPH + H+ (R01528, EC 1.1.1.44). Catalysed by 6-phosphogluconate dehydrogenase: LCGL_1278, LCGL_1534. Alternatively: 6-Phospho-D-gluconate + NAD+ <=> D-Ribulose 5-phosphate + CO2 + NADH + H+ (R10221, EC 1.1.1.343). Catalysed by 6-phosphogluconate dehydrogenase: LCGL_1278, LCGL_1534.

[Pyruvate oxidation, pyruvate => acetyl-CoA (module M00307, complete in this genome)]
Step 1: Pyruvate + Thiamin diphosphate => 2-(alpha-Hydroxyethyl)thiamine diphosphate. Pyruvate + Thiamin diphosphate <=> 2-(alpha-Hydroxyethyl)thiamine diphosphate + CO2 (R00014, EC 1.2.4.1). Catalysed by pyruvate dehydrogenase E1 component subunit alpha: LCGL_0032; pyruvate dehydrogenase E1 component subunit beta: LCGL_0031.
Step 2: 2-(alpha-Hydroxyethyl)thiamine diphosphate + Enzyme N6-(lipoyl)lysine <=> [Dihydrolipoyllysine-residue acetyltransferase] S-acetyldihydrolipoyllysine + Thiamin diphosphate (R03270, EC 1.2.4.1). Catalysed by pyruvate dehydrogenase E1 component subunit alpha: LCGL_0032; pyruvate dehydrogenase E1 component subunit beta: LCGL_0031.
Step 3: [Dihydrolipoyllysine-residue acetyltransferase] S-acetyldihydrolipoyllysine => Acetyl-CoA + Enzyme N6-(dihydrolipoyl)lysine. Acetyl-CoA + Enzyme N6-(dihydrolipoyl)lysine <=> CoA + [Dihydrolipoyllysine-residue acetyltransferase] S-acetyldihydrolipoyllysine (R02569, EC 2.3.1.12). Catalysed by pyruvate dehydrogenase E2 component (dihydrolipoyllysine-residue acetyltransferase): LCGL_0030.
  Alternative to steps 1-3: Pyruvate => Acetyl-CoA. Pyruvate + CoA + NAD+ <=> Acetyl-CoA + CO2 + NADH + H+ (R00209, EC 1.2.1.104). Catalysed by pyruvate dehydrogenase E1 component subunit alpha: LCGL_0032; pyruvate dehydrogenase E1 component subunit beta: LCGL_0031; dihydrolipoyl dehydrogenase: LCGL_0029; pyruvate dehydrogenase E2 component (dihydrolipoyllysine-residue acetyltransferase): LCGL_0030. Alternatively: 2 Reduced ferredoxin + Acetyl-CoA + CO2 + 2 H+ <=> 2 Oxidized ferredoxin + Pyruvate + CoA (R01196, EC 1.2.7.1). Catalysed by pyruvate-ferredoxin/flavodoxin oxidoreductase: LCGL_0303. Alternatively: Pyruvate + CoA + Oxidized flavodoxin <=> Acetyl-CoA + CO2 + Reduced flavodoxin (R10866, EC 1.2.8.1). Catalysed by pyruvate-ferredoxin/flavodoxin oxidoreductase: LCGL_0303.
Step 4: Enzyme N6-(dihydrolipoyl)lysine => Enzyme N6-(lipoyl)lysine. Enzyme N6-(dihydrolipoyl)lysine + NAD+ <=> Enzyme N6-(lipoyl)lysine + NADH + H+ (R07618, EC 1.8.1.4). Catalysed by dihydrolipoyl dehydrogenase: LCGL_0029.

[Cysteine biosynthesis, serine => cysteine (module M00021, complete in this genome)]
Step 1: L-Serine => O-Acetyl-L-serine. L-Serine + Acetyl-CoA <=> O-Acetyl-L-serine + CoA (R00586, EC 2.3.1.30). Catalysed by serine O-acetyltransferase: LCGL_1619.
Step 2: O-Acetyl-L-serine + Hydrogen sulfide => L-Cysteine. O-Acetyl-L-serine + Hydrogen sulfide <=> L-Cysteine + Acetate (R00897, EC 2.5.1.47). Catalysed by cysteine synthase: LCGL_0329.

[Phosphate acetyltransferase-acetate kinase pathway, acetyl-CoA => acetate (module M00579, complete in this genome)]
Step 1: Acetyl-CoA <=> Acetyl phosphate. Acetyl-CoA + Orthophosphate <=> CoA + Acetyl phosphate (R00230, EC 2.3.1.8). Catalysed by phosphate acetyltransferase: LCGL_0696.
Step 2: Acetyl phosphate <=> Acetate. ATP + Acetate <=> ADP + Acetyl phosphate (R00315, EC 2.7.2.1). Catalysed by acetate kinase: LCGL_1752, LCGL_1753.

[Pentose phosphate pathway (Pentose phosphate cycle) (module M00004, partly present)]
Step 1: beta-D-Glucose 6-phosphate => D-Glucono-1,5-lactone 6-phosphate. Reaction R02736 (LCGL_1926), as in step 1 of module M00006. Alternatively: Reaction R10907 (LCGL_1926), as in step 1 of module M00006.
Step 2: D-Glucono-1,5-lactone 6-phosphate => 6-Phospho-D-gluconate. Reaction R02035 (LCGL_1882), as in step 2 of module M00006.
Step 3: 6-Phospho-D-gluconate => D-Ribulose 5-phosphate. Reaction R01528 (LCGL_1278, LCGL_1534), as in step 3 of module M00006. Alternatively: Reaction R10221 (LCGL_1278, LCGL_1534), as in step 3 of module M00006.
Step 4: D-Ribulose 5-phosphate <=> D-Xylulose 5-phosphate (R01529, EC 5.1.3.1). Catalysed by ribulose-phosphate 3-epimerase: LCGL_1685.
Step 5: From the product of step 3: D-Ribulose 5-phosphate <=> D-Ribose 5-phosphate. D-Ribose 5-phosphate <=> D-Ribulose 5-phosphate (R01056, EC 5.3.1.6). Catalysed by ribose 5-phosphate isomerase A: LCGL_1934.
Step 6: D-Ribose 5-phosphate + D-Xylulose 5-phosphate <=> Sedoheptulose 7-phosphate + D-Glyceraldehyde 3-phosphate. Sedoheptulose 7-phosphate + D-Glyceraldehyde 3-phosphate <=> D-Ribose 5-phosphate + D-Xylulose 5-phosphate (R01641, EC 2.2.1.1). Catalysed by transketolase: LCGL_0662.
Step 7: Sedoheptulose 7-phosphate + D-Glyceraldehyde 3-phosphate <=> D-Erythrose 4-phosphate + D-Fructose 6-phosphate. Reaction R08575. No gene is listed for this step.
Step 8: D-Erythrose 4-phosphate + D-Xylulose 5-phosphate <=> D-Fructose 6-phosphate + D-Glyceraldehyde 3-phosphate. D-Fructose 6-phosphate + D-Glyceraldehyde 3-phosphate <=> D-Erythrose 4-phosphate + D-Xylulose 5-phosphate (R01067, EC 2.2.1.1). Catalysed by transketolase: LCGL_0662.
Step 9: D-Fructose 6-phosphate <=> alpha-D-Glucose 6-phosphate. Reaction R13199 (LCGL_1887), as in step 2 of module M00001.
Step 10: alpha-D-Glucose 6-phosphate <=> beta-D-Glucose 6-phosphate (R02739, EC 5.3.1.9). Catalysed by glucose-6-phosphate isomerase: LCGL_1887.

[Further reactions]
  Acetyl-CoA => Malonyl-CoA. ATP + Acetyl-CoA + HCO3- <=> ADP + Orthophosphate + Malonyl-CoA (R00742, EC 6.4.1.2). Catalysed by acetyl-CoA carboxylase, biotin carboxylase subunit: LCGL_0539; acetyl-CoA carboxylase carboxyl transferase subunit alpha: LCGL_0542; acetyl-CoA carboxylase carboxyl transferase subunit beta: LCGL_0541; acetyl-CoA carboxylase biotin carboxyl carrier protein: LCGL_0537.
  Acetoacetyl-CoA <=> Acetyl-CoA. 2 Acetyl-CoA <=> CoA + Acetoacetyl-CoA (R00238, EC 2.3.1.9). Catalysed by acetyl-CoA C-acetyltransferase: LCGL_1242.
  D-Erythrose 4-phosphate + Glycerone phosphate => Sedoheptulose 1,7-bisphosphate. Sedoheptulose 1,7-bisphosphate <=> Glycerone phosphate + D-Erythrose 4-phosphate (R01829, EC 4.1.2.13). Catalysed by fructose-bisphosphate aldolase, class II: LCGL_1483, LCGL_1673.
  Pyruvate => Phosphoenolpyruvate. ATP + Pyruvate + Orthophosphate <=> AMP + Phosphoenolpyruvate + Diphosphate (R00206, EC 2.7.9.1). Catalysed by pyruvate, orthophosphate dikinase: LCGL_0982.
  Pyruvate => Oxaloacetate. ATP + Pyruvate + HCO3- <=> ADP + Orthophosphate + Oxaloacetate (R00344, EC 6.4.1.1). Catalysed by pyruvate carboxylase: LCGL_0360.
  Glycine => L-Serine. 5,10-Methylenetetrahydrofolate + Glycine + H2O <=> Tetrahydrofolate + L-Serine (R00945, EC 2.1.2.1). Catalysed by glycine hydroxymethyltransferase: LCGL_1549.
  Glycine => Ammonia. Glycine + Tetrahydrofolate + NAD+ <=> 5,10-Methylenetetrahydrofolate + Ammonia + CO2 + NADH + H+ (R01221, EC 1.4.1.27). Catalysed by dihydrolipoyl dehydrogenase: LCGL_0029.
  Formate + Tetrahydrofolate => 10-Formyltetrahydrofolate. Tetrahydrofolate + Formate + ATP <=> ADP + Orthophosphate + 10-Formyltetrahydrofolate (R00943, EC 6.3.4.3). Catalysed by formate--tetrahydrofolate ligase: LCGL_0741.
  10-Formyltetrahydrofolate => 5,10-Methenyltetrahydrofolate. 5,10-Methenyltetrahydrofolate + H2O <=> 10-Formyltetrahydrofolate + H+ (R01655, EC 3.5.4.9). Catalysed by methylenetetrahydrofolate dehydrogenase (NADP+) / methenyltetrahydrofolate cyclohydrolase: LCGL_0585.
  5,10-Methenyltetrahydrofolate => 5,10-Methylenetetrahydrofolate. 5,10-Methylenetetrahydrofolate + NADP+ <=> 5,10-Methenyltetrahydrofolate + NADPH (R01220, EC 1.5.1.5). Catalysed by methylenetetrahydrofolate dehydrogenase (NADP+) / methenyltetrahydrofolate cyclohydrolase: LCGL_0585.
  2-Dehydro-3-deoxy-6-phospho-D-gluconate <=> D-Glyceraldehyde 3-phosphate + Pyruvate (R05605, EC 4.1.2.14). Catalysed by 2-dehydro-3-deoxyphosphogluconate aldolase / (4S)-4-hydroxy-2-oxoglutarate aldolase: LCGL_0629.
  Dihydrolipoylprotein => Lipoylprotein. Dihydrolipoylprotein + NAD+ <=> Lipoylprotein + NADH + H+ (R03815, EC 1.8.1.4). Catalysed by dihydrolipoyl dehydrogenase: LCGL_0029.
  D-Ribose 5-phosphate <=> 5-Phospho-alpha-D-ribose 1-diphosphate. ATP + D-Ribose 5-phosphate <=> AMP + 5-Phospho-alpha-D-ribose 1-diphosphate (R01049, EC 2.7.6.1). Catalysed by ribose-phosphate pyrophosphokinase: LCGL_0709, LCGL_1624.
  2-Oxoglutarate => Succinyl-CoA. 2-Oxoglutarate + CoA + NAD+ <=> Succinyl-CoA + CO2 + NADH + H+ (R08549, EC 1.2.1.105). Catalysed by dihydrolipoyl dehydrogenase: LCGL_0029.
  alpha-D-Glucose 6-phosphate <=> beta-D-Fructose 6-phosphate (R02740, EC 5.3.1.9). Catalysed by glucose-6-phosphate isomerase: LCGL_1887.
  L-Serine => Ammonia + Pyruvate. L-Serine <=> Pyruvate + Ammonia (R00220, EC 4.3.1.17, 4.3.1.19). Catalysed by L-serine dehydratase: LCGL_0718, LCGL_0719; threonine dehydratase: LCGL_1832.
  Ammonia => Carbamoyl phosphate. ATP + Ammonia + HCO3- <=> ADP + Carbamoyl phosphate + H2O (R00150, EC 2.7.2.2). Catalysed by carbamate kinase: LCGL_0092.
  D-Gluconic acid => 6-Phospho-D-gluconate. ATP + D-Gluconic acid <=> ADP + 6-Phospho-D-gluconate (R01737, EC 2.7.1.12). Catalysed by gluconokinase: LCGL_1277.

[Modules complete in this genome]
  Cysteine biosynthesis, serine => cysteine (M00021)
  Glycolysis, core module involving three-carbon compounds (M00002)
  PRPP biosynthesis, ribose-5P => PRPP (M00005)
  Pentose phosphate pathway, oxidative phase, glucose-6P => ribulose-5P (M00006)
  Glycolysis (Embden-Meyerhof pathway), glucose => pyruvate (M00001)
  Phosphate acetyltransferase-acetate kinase pathway, acetyl-CoA => acetate (M00579)
  Pyruvate oxidation, pyruvate => acetyl-CoA (M00307)
